One subsystem of 326522.8 (emmamglass/ProbioticsAndWomensHealth), a genome-scale metabolic model of Neisseria animaloris: 42 reactions.
The model file names no subsystems; reactions are grouped by the subsystem or pathway that their identifiers have in BiGG, VMH, KEGG or MetaCyc, so a group may be only a fragment of its pathway.

1. Folate Transport (Plasma Membrane)
   Folate [extracellular] <-> Folate [cytosol]

2. Vitamin B6 Transport (Plasma Membrane)
   Pyridoxol [extracellular] <-> Pyridoxol [cytosol]

3. Rxnbwi-115367.Ce
   Co2+ [extracellular] + H2O [extracellular] + ATP [cytosol] <-> ADP [cytosol] + Phosphate [cytosol] + H+ [cytosol] + Co2+ [cytosol]

4. Monosaccharide-Transporting Atpase, EC 3.6.3.17
   Thyminose [extracellular] + H2O [extracellular] + ATP [cytosol] -> ADP [cytosol] + Phosphate [cytosol] + H+ [cytosol] + Thyminose [cytosol]

5. adenosine transport via diffusion (extracellular to periplasm)
   Adenosine [extracellular] <-> Adenosine [cytosol]

6. Cotransport of L-phenylalanine and H+
   2 L-Phenylalanine [extracellular] + 2 H+ [extracellular] <-> 2 L-Phenylalanine [cytosol] + 2 H+ [cytosol]

7. Biotin ABC transporter
   BIOT [extracellular] + H2O [extracellular] + ATP [cytosol] -> ADP [cytosol] + Phosphate [cytosol] + H+ [cytosol] + BIOT [cytosol]

8. manganese transport in via permease (no H+)
   Mn2+ [extracellular] <-> Mn2+ [cytosol]

9. Cotransport of L-leucine and H+
   2 L-Leucine [extracellular] + 2 H+ [extracellular] <-> 2 H+ [cytosol] + 2 L-Leucine [cytosol]

10. Tetrathionate Reductase
   methymenaquinol 7 [extracellular] + Tetrathionate [extracellular] <-> methylmenaquinone 7 [cytosol] + 2 H2S2O3 [cytosol]

11. Sulfite Reductase (methylmenaquinone)
   Sulfite [extracellular] + 3 methymenaquinol 7 [extracellular] <-> 3 H2O [cytosol] + H2S [cytosol] + 3 methylmenaquinone 7 [cytosol]

12. L-tryptophan transport via diffusion (extracellular to periplasm)
   L-Tryptophan [extracellular] <-> L-Tryptophan [cytosol]

13. JM_Cre_733
   Citrate [extracellular] + Oxaloacetate [extracellular] + H+ [extracellular] <-> Oxaloacetate [cytosol] + H+ [cytosol] + Citrate [cytosol]

14. Thiamine transport via diffusion (extracellular to periplasm)
   Thiamin [extracellular] <-> Thiamin [cytosol]

15. Nicotinamide Transport
   Nicotinamide [extracellular] <-> Nicotinamide [cytosol]

16. sulfate transport exchange via proton symport
   Sulfite [extracellular] + H+ [extracellular] <-> H+ [cytosol] + Sulfite [cytosol]

17. Chloride/Proton Antiport
   2 Cl- [extracellular] + H+ [extracellular] <-> H+ [cytosol] + 2 Cl- [cytosol]

18. Cotransport of L-histidine and H+
   2 H+ [extracellular] + 2 L-Histidine [extracellular] <-> 2 H+ [cytosol] + 2 L-Histidine [cytosol]

19. Pantothenate Reversible Transport Via Proton Symport
   PAN [extracellular] + H+ [extracellular] <-> H+ [cytosol] + PAN [cytosol]

20. Light_rxn_2
   3 ADP [cytosol] + 3 Phosphate [extracellular] + 14 H+ [extracellular] <-> 3 H2O [cytosol] + 3 ATP [cytosol] + 11 H+ [cytosol]

21. Fructose transport via PEP:Pyr PTS (f6p generating)
   Phosphoenolpyruvate [cytosol] + D-Fructose [extracellular] -> Pyruvate [cytosol] + D-fructose-6-phosphate [cytosol]

22. Oxaloacetate Decarboxylase (na pump)
   Oxaloacetate [extracellular] + H+ [extracellular] + 2 Na+ [extracellular] <-> CO2 [cytosol] + Pyruvate [cytosol] + 2 Na+ [cytosol]

23. L-Citrulline transport in via proton symport
   Citrulline [extracellular] + H+ [extracellular] <-> H+ [cytosol] + Citrulline [cytosol]

24. Cotransport of L-methionine and H+
   2 L-Methionine [extracellular] + 2 H+ [extracellular] <-> 2 L-Methionine [cytosol] + 2 H+ [cytosol]

25. Nonpolar-Amino-Acid-Transporting Atpase, EC 3.6.3.22
   L-Proline [extracellular] + H2O [extracellular] + ATP [cytosol] -> ADP [cytosol] + Phosphate [cytosol] + H+ [cytosol] + L-Proline [cytosol]

26. calcium efflux  via ABC system, EC 3.6.3.-, 3.6.3.8, 7.2.2.h
   H2O [extracellular] + ATP [cytosol] + Ca2+ [extracellular] <-> ADP [cytosol] + Phosphate [cytosol] + Ca2+ [cytosol] + H+ [cytosol]

27. Trans-Rxnbwi-115362.Ce.Maizeexp.Asn_Asn
   L-Asparagine [extracellular] <-> L-Asparagine [cytosol]

28. Nonpolar-Amino-Acid-Transporting Atpase, EC 3.6.3.22
   L-Valine [extracellular] + H2O [extracellular] + ATP [cytosol] -> ADP [cytosol] + Phosphate [cytosol] + H+ [cytosol] + L-Valine [cytosol]

29. deoxyguanosine transport in via proton symport (periplasm)
   Deoxyguanosine [extracellular] + H+ [extracellular] <-> H+ [cytosol] + Deoxyguanosine [cytosol]

30. Light_rxn_1
   2 NADPH [cytosol] + O2 [cytosol] + 14 H+ [cytosol] -> 2 H2O [extracellular] + 2 NADP [cytosol] + 12 H+ [extracellular]

31. Riboflavin Transport In Via Proton Symport
   H+ [extracellular] + Riboflavin [extracellular] <-> H+ [cytosol] + Riboflavin [cytosol]

32. magnesium transport in/out via permease (no H+), EC 1.A.35.-.-
   Mg [extracellular] <-> Mg [cytosol]

33. Cotransport of L-alanine and H+
   2 L-Alanine [extracellular] + 2 H+ [extracellular] <-> 2 L-Alanine [cytosol] + 2 H+ [cytosol]

34. L-isoleucine transport via diffusion (extracellular to periplasm)
   L-Isoleucine [extracellular] <-> L-Isoleucine [cytosol]

35. Cotransport of L-serine and H+
   2 L-Serine [extracellular] + 2 H+ [extracellular] <-> 2 L-Serine [cytosol] + 2 H+ [cytosol]

36. Trans-Rxnbwi-115637.Ce.Maizeexp.Tyr_Tyr, EC 2.A.3.1.-
   L-Tyrosine [extracellular] + H+ [extracellular] <-> H+ [cytosol] + L-Tyrosine [cytosol]

37. Cotransport of L-cysteine and H+
   2 H+ [extracellular] + 2 L-Cysteine [extracellular] <-> 2 H+ [cytosol] + 2 L-Cysteine [cytosol]

38. sodium independent glutamine/arginine exchange
   L-Arginine [extracellular] + L-Glutamine [extracellular] <-> L-Arginine [cytosol] + L-Glutamine [cytosol]

39. Trans-Rxnbwi-115637.Ce.Maizeexp.Thr_Thr
   H+ [extracellular] + L-Threonine [extracellular] <-> H+ [cytosol] + L-Threonine [cytosol]

40. L-Lysine Transport Out Via Proton Antiport Reversible
   L-Lysine [extracellular] + H+ [extracellular] <-> L-Lysine [cytosol] + H+ [cytosol]

41. Cotransport of L-glycine and H+
   2 Glycine [extracellular] + 2 H+ [extracellular] <-> 2 Glycine [cytosol] + 2 H+ [cytosol]

42. aspartate-glutamate peroxisomal shuttle
   L-Glutamate [extracellular] + L-Aspartate [extracellular] <-> L-Glutamate [cytosol] + L-Aspartate [cytosol]

Subsystem: Transport